A KEGG organism pathway
Organism: Pantherophis guttatus (corn snake) (Eukaryotes > Animals > Reptiles > Squamata)
Projected from a reference pathway through KEGG orthologs, so not all of it need apply to this organism.

## Reaction sequence 1 (genes listed for only part of it)
Step 1: UDP-N-acetyl-alpha-D-glucosamine => N-Acetyl-D-mannosamine. UDP-N-acetyl-alpha-D-glucosamine + H2O <=> N-Acetyl-D-mannosamine + UDP (R00414, EC 3.2.1.183). Catalysed by bifunctional UDP-N-acetylglucosamine 2-epimerase / N-acetylmannosamine kinase: GNE (117661672).
Step 2: N-Acetyl-D-mannosamine => N-Acetyl-D-mannosamine 6-phosphate. ATP + N-Acetyl-D-mannosamine <=> ADP + N-Acetyl-D-mannosamine 6-phosphate (R02705, EC 2.7.1.60). Catalysed by bifunctional UDP-N-acetylglucosamine 2-epimerase / N-acetylmannosamine kinase: GNE.
Step 3: N-Acetyl-D-mannosamine 6-phosphate => N-Acetylneuraminate 9-phosphate. N-Acetylneuraminate 9-phosphate + Orthophosphate <=> N-Acetyl-D-mannosamine 6-phosphate + Phosphoenolpyruvate + H2O (R04435, EC 2.5.1.56, 2.5.1.57). Catalysed by sialic acid synthase: NANS (117661676).
Step 4: N-Acetylneuraminate 9-phosphate => N-Acetylneuraminate. N-Acetylneuraminate 9-phosphate + H2O <=> N-Acetylneuraminate + Orthophosphate (R01805, EC 3.1.3.29). Catalysed by N-acylneuraminate-9-phosphatase: NANP (117671887).
Step 5: N-Acetylneuraminate <=> CMP-N-acetylneuraminate. CTP + N-Acetylneuraminate <=> Diphosphate + CMP-N-acetylneuraminate (R01117, EC 2.7.7.43). Catalysed by N-acylneuraminate/3-deoxy-D-glycero-D-galacto-nononate cytidylyltransferase: CMAS (117679859).
Step 6: CMP-N-acetylneuraminate <=> CMP-N-glycoloylneuraminate. Reaction R01115. No gene is listed for this step.

## Reaction sequence 2
Step 1: D-Fructose 6-phosphate => D-Glucosamine 6-phosphate. L-Glutamine + D-Fructose 6-phosphate <=> L-Glutamate + D-Glucosamine 6-phosphate (R00768, EC 2.6.1.16). Catalysed by glutamine---fructose-6-phosphate transaminase (isomerizing): GFPT2 (117660635), GFPT1 (117673313).
Step 2: D-Glucosamine 6-phosphate => N-Acetyl-D-glucosamine 6-phosphate. Acetyl-CoA + D-Glucosamine 6-phosphate <=> CoA + N-Acetyl-D-glucosamine 6-phosphate (R02058, EC 2.3.1.4). Catalysed by glucosamine-phosphate N-acetyltransferase: GNPNAT1 (117675063).
Step 3: N-Acetyl-D-glucosamine 6-phosphate <=> N-Acetyl-alpha-D-glucosamine 1-phosphate (R08193, EC 5.4.2.3). Catalysed by phosphoacetylglucosamine mutase: PGM3 (117674108).
Step 4: N-Acetyl-alpha-D-glucosamine 1-phosphate => UDP-N-acetyl-alpha-D-glucosamine. UTP + N-Acetyl-alpha-D-glucosamine 1-phosphate <=> Diphosphate + UDP-N-acetyl-alpha-D-glucosamine (R00416, EC 2.7.7.23). Catalysed by UDP-N-acetylglucosamine/UDP-N-acetylgalactosamine diphosphorylase: UAP1 (117661209), UAP1L1 (117676614).

## Reaction sequence 3
Step 1: alpha-D-Glucose => alpha-D-Glucose 6-phosphate. ATP + alpha-D-Glucose <=> ADP + alpha-D-Glucose 6-phosphate (R01786, EC 2.7.1.1, 2.7.1.2). Catalysed by hexokinase: 117673332, 117677991, 117677992, HK3 (117680017); glucokinase: GCK (117677051).
Step 2: alpha-D-Glucose 6-phosphate => D-Glucose 1-phosphate. D-Glucose 1-phosphate <=> alpha-D-Glucose 6-phosphate (R00959, EC 5.4.2.2). Catalysed by phosphoglucomutase: PGM1 (117664320); phosphoglucomutase / phosphopentomutase: PGM2 (117680042).
Step 3: D-Glucose 1-phosphate => UDP-glucose. UTP + D-Glucose 1-phosphate <=> Diphosphate + UDP-glucose (R00289, EC 2.7.7.9). Catalysed by UTP--glucose-1-phosphate uridylyltransferase: UGP2 (117674459).

## Reaction sequence 4
Step 1: D-Mannose => D-Mannose 6-phosphate. ATP + D-Mannose <=> ADP + D-Mannose 6-phosphate (R01326, EC 2.7.1.1). Catalysed by hexokinase: 117673332, 117677991, 117677992, HK3.
Step 2: D-Mannose 6-phosphate <=> D-Mannose 1-phosphate (R01818, EC 5.4.2.8). Catalysed by phosphomannomutase: PMM1 (117655600), PMM2 (117667298).
Step 3: D-Mannose 1-phosphate => GDP-mannose. GTP + D-Mannose 1-phosphate <=> Diphosphate + GDP-mannose (R00885, EC 2.7.7.13). Catalysed by mannose-1-phosphate guanylyltransferase: GMPPA (117675294), GMPPB (117679350).

## Reaction sequence 5
Step 1: alpha-D-Galactose => alpha-D-Galactose 1-phosphate. ATP + alpha-D-Galactose <=> ADP + alpha-D-Galactose 1-phosphate (R01092, EC 2.7.1.6). Catalysed by galactokinase: GALK1 (117660502), 132708900.
Step 2: alpha-D-Galactose 1-phosphate => UDP-alpha-D-galactose. UDP-glucose + alpha-D-Galactose 1-phosphate <=> D-Glucose 1-phosphate + UDP-alpha-D-galactose (R00955, EC 2.7.7.12). Catalysed by UDPglucose--hexose-1-phosphate uridylyltransferase: GALT (117679752).

## Reaction sequence 6
Step 1: GDP-mannose => GDP-4-dehydro-6-deoxy-D-mannose. GDP-mannose <=> GDP-4-dehydro-6-deoxy-D-mannose + H2O (R00888, EC 4.2.1.47). Catalysed by GDPmannose 4,6-dehydratase: GMDS (117672425).
Step 2: GDP-4-dehydro-6-deoxy-D-mannose => GDP-L-fucose. GDP-L-fucose + NADP+ <=> GDP-4-dehydro-6-deoxy-D-mannose + NADPH + H+ (R05692, EC 1.1.1.271). Catalysed by GDP-L-fucose synthase: GFUS (117666975).

## Reaction sequence 7
Step 1: L-Fucose => L-Fucose 1-phosphate. ATP + L-Fucose <=> ADP + L-Fucose 1-phosphate (R03161, EC 2.7.1.52). Catalysed by fucokinase: FCSK (117670471).
Step 2: L-Fucose 1-phosphate => GDP-L-fucose. GTP + L-Fucose 1-phosphate <=> Diphosphate + GDP-L-fucose (R01951, EC 2.7.7.30). Catalysed by fucose-1-phosphate guanylyltransferase: FPGT (117674949).

## Reaction sequence 8 (genes listed for only part of it)
Step 1: UDP-glucose => UDP-glucuronate. UDP-glucose + H2O + 2 NAD+ <=> UDP-glucuronate + 2 NADH + 2 H+ (R00286, EC 1.1.1.22). Catalysed by UDPglucose 6-dehydrogenase: UGDH (117669978).
Step 2: UDP-glucuronate => UDP-D-xylose. UDP-glucuronate <=> UDP-D-xylose + CO2 (R01384, EC 4.1.1.35). Catalysed by UDP-glucuronate decarboxylase: UXS1 (117666716).
Step 3: UDP-D-xylose <=> UDP-L-arabinose. Reaction R01473. No gene is listed for this step.

## Further reactions
* dTDP-glucose => dTDP-4-oxo-6-deoxy-D-glucose. dTDP-glucose <=> dTDP-4-oxo-6-deoxy-D-glucose + H2O (R06513, EC 4.2.1.46). Catalysed by dTDP-glucose 4,6-dehydratase: TGDS (117665509).
* D-Fructose 6-phosphate <=> D-Mannose 6-phosphate. D-Mannose 6-phosphate <=> D-Fructose 6-phosphate (R00772, EC 5.3.1.8). Catalysed by mannose-6-phosphate isomerase: MPI (117661060), 132710922.
* N-Acetyl-alpha-D-galactosamine 1-phosphate => UDP-N-acetyl-D-galactosamine. UTP + N-Acetyl-alpha-D-galactosamine 1-phosphate <=> Diphosphate + UDP-N-acetyl-D-galactosamine (R10183, EC 2.7.7.83). Catalysed by UDP-N-acetylglucosamine/UDP-N-acetylgalactosamine diphosphorylase: UAP1, UAP1L1.
* D-Mannose 6-phosphate => 3-Deoxy-D-glycero-D-galacto-non-2-ulopyranosonate 9-phosphate. Phosphoenolpyruvate + D-Mannose 6-phosphate + H2O <=> 3-Deoxy-D-glycero-D-galacto-non-2-ulopyranosonate 9-phosphate + Orthophosphate (R11439, EC 2.5.1.132). Catalysed by sialic acid synthase: NANS.
* 3-Deoxy-D-glycero-D-galacto-non-2-ulopyranosonate => CMP-3-deoxy-D-glycero-D-galacto-non-2-ulopyranosonate. CTP + 3-Deoxy-D-glycero-D-galacto-non-2-ulopyranosonate <=> Diphosphate + CMP-3-deoxy-D-glycero-D-galacto-non-2-ulopyranosonate (R11441, EC 2.7.7.92). Catalysed by N-acylneuraminate/3-deoxy-D-glycero-D-galacto-nononate cytidylyltransferase: CMAS.
* myo-Inositol => D-Glucuronate. myo-Inositol + Oxygen <=> D-Glucuronate + H2O (R01184, EC 1.13.99.1). Catalysed by inositol oxygenase: MIOX (117656822).
* N-Acetyl-D-glucosamine => N-Acetyl-D-glucosamine 6-phosphate. ATP + N-Acetyl-D-glucosamine <=> ADP + N-Acetyl-D-glucosamine 6-phosphate (R01201, EC 2.7.1.59). Catalysed by N-acetylglucosamine kinase: NAGK (117670727).
* UDP-glucose <=> UDP-alpha-D-galactose (R00291, EC 5.1.3.2). Catalysed by UDP-glucose 4-epimerase: GALE (117663349).
* alpha-D-Glucose 6-phosphate <=> D-Fructose 6-phosphate (R13199, EC 5.3.1.9). Catalysed by glucose-6-phosphate isomerase: GPI (117670439).
* D-Fructose => D-Fructose 6-phosphate. ATP + D-Fructose <=> ADP + D-Fructose 6-phosphate (R00760, EC 2.7.1.1). Catalysed by hexokinase: 117673332, 117677991, 117677992, HK3.
* D-Glucosamine => D-Glucosamine 6-phosphate. ATP + D-Glucosamine <=> ADP + D-Glucosamine 6-phosphate (R01961, EC 2.7.1.1). Catalysed by hexokinase: 117673332, 117677991, 117677992, HK3.
* N-Acetyl-D-galactosamine => N-Acetyl-alpha-D-galactosamine 1-phosphate. N-Acetyl-D-galactosamine + ATP <=> N-Acetyl-alpha-D-galactosamine 1-phosphate + ADP (R08967, EC 2.7.1.157). Catalysed by N-acetylgalactosamine kinase: GALK2 (117675736).

The pathway described above: Biosynthesis of nucleotide sugars - Pantherophis guttatus (corn snake)
KEGG pathway pgut01250
Class: Pathway map

## Modules complete in this genome
* UDP-Glc biosynthesis, Glc => UDP-Glc (M00549)
* UDP-Gal biosynthesis, Gal => UDP-Gal (M00554)
* UDP-GlcNAc biosynthesis, eukaryotes, Fru-6P => UDP-GlcNAc (M00892)
* CMP-Neu5Ac/Neu5Gc biosynthesis, animals, UDP-GlcNAc => CMP-Neu5Ac => CMP-Neu5Gc (M00955)
* GDP-L-Fuc biosynthesis, GDP-Man => GDP-L-Fuc (M01016)
* UDP-GlcNAc biosynthesis, GlcNAc => UDP-GlcNAc (M01003)
* GDP-Man biosynthesis, Man => GDP-Man (M01015)
* GDP-L-Fuc biosynthesis, L-Fuc => GDP-L-Fuc (M01001)
* GDP-Man biosynthesis, Fru-6P => GDP-Man (M01000)
